reduced_model_CF_WT_P2_Bio143 (LewisLabUCSD/iCHO3K): FATTY ACID METABOLISM (part 1 of 7)
Organism: an organism or community that the file does not name
1343 reactions and 131 genes.

reaction | equation | compartment | EC | gene rule | PMID
3HAD100m: 3-hydroxyacyl-CoA dehydratase (n-C10:0) | (s)-3-hydroxydecanoyl-coa <-> h2o + trans-dec-2-enoyl-coa | mitochondrion | - | Ehhadh or Echs1 | -
r0735: Trans-Dec-2-Enoyl Coenzyme A Reductase | NADP+ + decanoyl-coa (n-c10:0coa) <-> H+ + NADPH + trans-dec-2-enoyl-coa | mitochondrion | - | Pecr or Mecr | -
3HAD102n3m: 3-hydroxyacyl-CoA dehydratase (n-3,C10:2) | h2o + 2-trans-7-cis-decadienoyl-coa <-> (S)-3-hydroxy-(7Z)-decanoyl-CoA | mitochondrion | - | Hadha | -
3HDH102n3m: 3-hydroxyacyl-CoA dehydrogenase (n-3,C10:2) | NAD+ + (S)-3-hydroxy-(7Z)-decanoyl-CoA -> H+ + NADH + (S)-3-oxo-(7Z)-decanoyl-CoA | mitochondrion | - | Hadha | -
ACACT102n3m: acetyl-CoA C-acyltransferase (n-3,C10:2) | CoA + (S)-3-oxo-(7Z)-decanoyl-CoA -> acetyl-coa + 5-octenoyl coenzyme a | mitochondrion | - | Acaa2 or Hadhb | -
ACACT141n7m: acetyl-CoA C-acyltransferase (n-7,C14:1) | CoA + 3-oxomyrist-7-enoyl coenzyme a <-> acetyl-coa + (5z)-dodecenoyl-coa | mitochondrion | - | Acaa2 or Hadhb | -
ACACT161n9m: acetyl-CoA C-acyltransferase (n-9,C18:1) | CoA + 3-ketopalmitoleoyl-CoA <-> acetyl-coa + cis-7-tetradecenoyl-CoA | mitochondrion | - | Acaa2 or Hadhb | -
ACCOACm: Acetyl-Coa carboxylase, beta isoform | acetyl-coa + atp c10h12n5o13p3 + bicarbonate -> H+ + adp c10h12n5o10p2 + phosphate + malonyl coa c24h33n7o19p3s | mitochondrion | - | Acacb | -
MCDm: Malonyl-CoA Decarboxylase, mitochondrial | H+ + malonyl coa c24h33n7o19p3s -> acetyl-coa + co2 | mitochondrion | 4.1.1.9 | Mlycd | -
HMR_3455: Acetyl Coenzyme A C-Acyltransferase | acetyl-coa + 4z,7z,10z-hexadecatrienoyl coenzyme a <-> CoA + 3-oxo-(6Z,9Z,12Z,15Z)-ocatadecatetraenoyl-CoA | mitochondrion | - | Acaa2 | -
ACACT183n6m: acetyl-CoA C-acyltransferase (n-6,C18:3) | CoA + 3-oxo-(6Z,9Z,12Z,15Z)-ocatadecatetraenoyl-CoA -> acetyl-coa + 4z,7z,10z-hexadecatrienoyl coenzyme a | mitochondrion | - | Acaa2 or Hadhb | -
ACOAD163n6m: acyl-CoA dehydrogenase (n-6,C16:3) | FAD + 4z,7z,10z-hexadecatrienoyl coenzyme a -> FADH2 + (2Z,4Z,7Z,10Z)-hexadecatetraenoyl-CoA | mitochondrion | - | Acadl or Acadvl or Acad9 | -
DECR163n6m: 2,4 Dienoyl-CoA reductase (n-6,C16:3) | H+ + NADPH + (2Z,4Z,7Z,10Z)-hexadecatetraenoyl-CoA <-> NADP+ + 3z,7z,10z-hexadecatrienoyl coenzyme a | mitochondrion | - | Decr1 | -
DDCI163n6m: Dodecenoyl-CoA isomerase (n-6,C16:3) | trans,cis,cis-2,7,10-hexadecatrienoyl-coa <-> 3z,7z,10z-hexadecatrienoyl coenzyme a | mitochondrion | - | Eci2 or Eci1 | -
HMR_3457: 2, 4-Dienoyl Coenzyme A Reductase (NADPH) | H+ + NADPH + (2E,4Z,7Z,10Z)-hexadecatetraenoyl-CoA <-> NADP+ + 3z,7z,10z-hexadecatrienoyl coenzyme a | mitochondrion | - | Decr1 or Decr2 | -
FAOXC164GC163m: Fatty Acid Beta Oxidation (C16:4->C16:3), Mitochondrial | H+ + NADPH + (2Z,4Z,7Z,10Z)-hexadecatetraenoyl-CoA -> NADP+ + 3,7,10-hexadecatrienoyl coenzyme a | mitochondrion | - | Decr1 | -
FAOXC163Gm: Isomerization (C16:3), Mitochondrial | 3,7,10-hexadecatrienoyl coenzyme a -> 2,7,10-hexadecatrienoyl coenzyme a | mitochondrion | - | Eci1 | -
FAOXC163GC142m: Fatty Acid Beta Oxidation (C16:3->C14:2), Mitochondrial | h2o + CoA + NAD+ + 2,7,10-hexadecatrienoyl coenzyme a -> acetyl-coa + H+ + NADH + cis,cis-myristo-5,8-dienoyl coenzyme a | mitochondrion | - | Hadha and Hadhb | -
RE3006M: Acetyl Coenzyme A C-Acyltransferase | CoA + 3-oxo-cis-8-tetradecenoyl coenzyme a <-> acetyl-coa + cis-6-dodecenoyl coenzyme a | mitochondrion | - | Acaa2 or Hadhb or Scp2 | -
RE3624M: Acyl Coenzyme A Oxidase | o2 + cis-6-dodecenoyl coenzyme a -> hydrogen peroxide + (2-trans,6-cis)-dodeca-2,6-dienoyl-CoA | mitochondrion | - | Acox1 | -
DDCI142n6m: Dodecenoyl-CoA isomerase (n-6,C14:2) | (2-trans,6-cis)-dodeca-2,6-dienoyl-CoA <-> cis,cis-3,6-dodecadienoyl coenzyme a | mitochondrion | - | Eci2 or Eci1 | -
FAOXC122m: Isomerization (C12:2), Mitochondrial | cis,cis-3,6-dodecadienoyl coenzyme a -> 2,6-dodecadienoyl coenzyme a | mitochondrion | - | Eci1 | -
FAOXC122C101m: Fatty Acid Beta Oxidation (C12:2->C10:1), Mitochondrial | h2o + CoA + NAD+ + 2,6-dodecadienoyl coenzyme a -> acetyl-coa + H+ + NADH + 4-cis-decenoyl-coa (c10:1 fatty acyl-coa, derived from c18:2) | mitochondrion | - | (Echs1 or Hadh) and Hadha and (Acaa2 or Hadhb) | -
RE3189M: Acetyl Coenzyme A C-Acyltransferase | CoA + 3-oxo-4(r),8-dimethyl-nonanoyl-coa <-> acetyl-coa + 2(r),6-dimethyl-heptanoyl coenzyme a | mitochondrion | - | Acaa2 or Hadhb or Scp2 | -
RE3195M: Alpha-Methylacyl Coenzyme A Racemase | 2(s),6-dimethyl-heptanoyl coenzyme a <-> 2(r),6-dimethyl-heptanoyl coenzyme a | mitochondrion | - | LOC100758278 | -
RE3191M: Acetyl Coenzyme A C-Acyltransferase | CoA + 3-oxo-4-methyl-pentanoyl coenzyme a <-> acetyl-coa + isobutyryl-coa | mitochondrion | - | Acaa2 or Hadhb or Scp2 | -
FAOXC101_4Zm: Beta oxidation of fatty acid | h2o + CoA + NAD+ + NADPH + FAD + 4-cis-decenoyl-coa (c10:1 fatty acyl-coa, derived from c18:2) -> acetyl-coa + NADH + NADP+ + FADH2 + octanoyl-coa (n-c8:0coa) | mitochondrion | - | Acadm or Acadl or (Acadvl and Hadha and Hadhb and Decr1 and Eci1) or LOC100773350 or Eci2 | -
ACOAR3m: Trans-2-enoyl-CoA reductase (NADPH) (C8:0) | H+ + NADPH + (2e)-octenoyl coenzyme a <-> NADP+ + octanoyl-coa (n-c8:0coa) | mitochondrion | 1.3.1.38, 1.3.1.8 | Mecr | -
ACOATE80m: mitochondrial acyl-CoA thioesterase (C8:0) | h2o + octanoyl-coa (n-c8:0coa) -> CoA + H+ + octanoate (n-c8:0) | mitochondrion | - | Acot7 or Them4 or Acot13 | -
FACOAL80im: fatty-acid--CoA ligase (n-C8:0), mitochondrial | CoA + atp c10h12n5o13p3 + octanoate (n-c8:0) -> amp c10h12n5o7p + diphosphate + octanoyl-coa (n-c8:0coa) | mitochondrion | - | LOC100767739 or LOC100767354 or Acsm3 or Acsf2 | -
FAOXC8C6m: Fatty Acid Beta Oxidation (C8->C6), Mitochondrial | h2o + CoA + NAD+ + FAD + octanoyl-coa (n-c8:0coa) -> acetyl-coa + H+ + NADH + FADH2 + hexanoyl-coa (n-c6:0coa) | mitochondrion | - | Acadm and Echs1 and Hadh and Acaa2 | -
HEXCOAACBP: Transport of Hexanoyl Coenzyme A (N-C6:0CoA) from Mitochondria into Cytosol | hexanoyl-coa (n-c6:0coa) [mitochondrion] -> hexanoyl coenzyme a (n-c6:0coenzyme a) [cytosol] | several | - | Dbi | -
C60CPT1: Production of Hexanoylcarnitine | hexanoyl coenzyme a (n-c6:0coenzyme a) + l-carnitine <-> CoA + hexanoyl carnitine | cytosol | - | Cpt1a or Cpt1b or Cpt1c | -
HMR_3156: acyl-CoA dehydrogenase (n-C6:0) | FAD + hexanoyl-coa (n-c6:0coa) -> FADH2 + trans-hex-2-enoyl-coa | mitochondrion | - | Acads or Acadm or Acadsb or Acadl | -
3HAD60m: 3-hydroxyacyl-CoA dehydratase (n-C6:0) | h2o + trans-hex-2-enoyl-coa <-> (S)-3-Hydroxyhexanoyl-CoA | mitochondrion | - | Hadha | -
r0733: 3-hydroxyacyl-CoA dehydrogenase (n-C6:0) | NAD+ + (S)-3-Hydroxyhexanoyl-CoA -> H+ + NADH + 3-oxohexanoyl-coa | mitochondrion | - | Hadha or Ehhadh or Hadh or Hsd17b10 or Hadhb | -
r0287: acetyl-CoA C-acyltransferase (n-C6:0) | CoA + 3-oxohexanoyl-coa -> acetyl-coa + butanoyl-coa | mitochondrion | - | Acaa2 or Hadhb or Scp2 | -
DDCI81n3m: Dodecenoyl-CoA isomerase (n-3,C8:1) | trans-hex-2-enoyl-coa <-> 3-hexenoyl coenzyme a | mitochondrion | - | Eci2 or Eci1 | -
FAOXC61_3Zm: Beta oxidation of fatty acid | h2o + CoA + NAD+ + 3-hexenoyl coenzyme a -> acetyl-coa + H+ + NADH + butanoyl-coa | mitochondrion | - | (Eci1 or LOC100773350 or Eci2) and Hadha and Hadhb | -
r0791: Trans-Hex-2-Enoyl Coenzyme A Reductase | H+ + NADPH + trans-hex-2-enoyl-coa <-> NADP+ + hexanoyl-coa (n-c6:0coa) | mitochondrion | - | Pecr or Mecr | -
HMR_3149: acyl-CoA dehydrogenase (n-C8:0) | FAD + octanoyl-coa (n-c8:0coa) -> FADH2 + (2e)-octenoyl coenzyme a | mitochondrion | - | Acadm or Acadl | -
r0633: Trans-Oct-2-Enoyl Coenzyme A Reductase | NADP+ + octanoyl-coa (n-c8:0coa) <-> H+ + NADPH + (2e)-octenoyl coenzyme a | mitochondrion | - | Pecr or Mecr | -
r0731: 3-hydroxyacyl-CoA dehydratase (n-C8:0) | h2o + (2e)-octenoyl coenzyme a <-> (s)-3-hydroxyoctanoyl-coa | mitochondrion | - | Hadha | -
r0730: 3-hydroxyacyl-CoA dehydrogenase (n-C8:0) | NAD+ + (s)-3-hydroxyoctanoyl-coa -> H+ + NADH + 3-oxo-octanoyl coenzyme a | mitochondrion | - | Hadha or Ehhadh or Hadh or Hsd17b10 or Hadhb | -
r0732: acetyl-CoA C-acyltransferase (n-C8:0) | CoA + 3-oxo-octanoyl coenzyme a -> acetyl-coa + hexanoyl-coa (n-c6:0coa) | mitochondrion | - | Acaa2 or Hadhb or Scp2 | -
FAOXC101C102m: acyl-CoA dehydrogenase (n-6,C10:1) | FAD + 4-cis-decenoyl-coa (c10:1 fatty acyl-coa, derived from c18:2) -> FADH2 + 2-trans-4-cis-decadienoyl-coa | mitochondrion | - | Acadl or Acadvl or Acad9 | -
FAOXC102C101m: 2,4 Dienoyl-CoA reductase (n-6,C10:1) | H+ + NADPH + 2-trans-4-cis-decadienoyl-coa <-> NADP+ + trans-3-decenoyl-CoA | mitochondrion | - | Decr1 | -
FAOXC101_3Em: Beta oxidation fatty acid | h2o + CoA + NAD+ + trans-3-decenoyl-CoA -> acetyl-coa + H+ + NADH + octanoyl-coa (n-c8:0coa) | mitochondrion | - | (Eci1 or LOC100773350 or Eci2) and Hadha and Hadhb | -
HMR_3296: 2, 4-Dienoyl Coenzyme A Reductase (NADPH) | H+ + NADH + 2-trans-4-cis-decadienoyl-coa -> NAD+ + trans-3-decenoyl-CoA | mitochondrion | - | Decr1 or Decr2 | -
HMR_3288: Dodecenoyl Coenzyme A Isomerase | 2 H+ + FAD + cis,cis-3,6-dodecadienoyl coenzyme a -> FADH2 + (2-trans,6-cis)-dodeca-2,6-dienoyl-CoA | mitochondrion | - | Ech1 or Eci1 or Eci2 | -
RE1520M: 3-hydroxyacyl-CoA dehydratase (n-6,C12:2) | h2o + (2-trans,6-cis)-dodeca-2,6-dienoyl-CoA <-> (3s)-3-hydroxydodec-cis-6-enoyl-coa | mitochondrion | - | Hadha | -
RE1527M: 3-hydroxyacyl-CoA dehydrogenase (n-6,C12:1) | NAD+ + (3s)-3-hydroxydodec-cis-6-enoyl-coa -> H+ + NADH + 3-oxolaur-6-cis-enoyl-coa | mitochondrion | - | Hadha or Hadh | -
ACACT121n6em: acetyl-CoA C-acyltransferase (n-6,C12:1) | CoA + 3-oxolaur-6-cis-enoyl-coa -> acetyl-coa + trans4decenoyl coenzyme a | mitochondrion | - | Acaa2 or Hadhb | -
FAOXTC101TC102m: acyl-CoA dehydrogenase (n-6,C10:1) | FAD + trans4decenoyl coenzyme a -> FADH2 + cis2trans4decadienoyl coenzyme a | mitochondrion | - | Acadm or Acadl or Acadvl or Acad9 | -
3HDH101n6em: 3-hydroxyacyl-CoA dehydrogenase (n-6,C10:1) | H+ + NADH + cis2trans4decadienoyl coenzyme a -> NAD+ + trans-3-decenoyl-CoA | mitochondrion | - | Hadha or Hadh | -
RE1534M: acetyl-CoA C-acyltransferase (n-6,C12:1) | CoA + 3-oxolaur-6-cis-enoyl-coa -> acetyl-coa + 4-cis-decenoyl-coa (c10:1 fatty acyl-coa, derived from c18:2) | mitochondrion | - | Acaa2 or Hadhb | -
FAOXC142_5Z_8Zm: Fatty Acid Beta Oxidation (C14:2->C12:2), Mitochondrial | h2o + CoA + NAD+ + FAD + cis,cis-myristo-5,8-dienoyl coenzyme a -> acetyl-coa + H+ + NADH + FADH2 + cis,cis-3,6-dodecadienoyl coenzyme a | mitochondrion | - | Acadvl and Hadha and Hadhb | -
RE1518M: acyl-CoA dehydrogenase (n-6,C14:2) | FAD + cis,cis-myristo-5,8-dienoyl coenzyme a -> FADH2 + trans-2-cis,cis-5,8-tetradecatrienoyl coenzyme a | mitochondrion | - | Acadm or Acadl | -
RE1521M: 3-hydroxyacyl-CoA dehydratase (n-6,C14:2) | h2o + trans-2-cis,cis-5,8-tetradecatrienoyl coenzyme a <-> 3(s)-hydroxy-5z,8z-tetradecadienoyl coenzyme a | mitochondrion | - | Hadha | -
RE1526M: 3-hydroxyacyl-CoA dehydrogenase (n-6,C14:2) | NAD+ + 3(s)-hydroxy-5z,8z-tetradecadienoyl coenzyme a -> H+ + NADH + 3-oxo-cis,cis-5,8-tetradecadienoyl-coa | mitochondrion | - | Hadha | -
RE1533M: acetyl-CoA C-acyltransferase (n-6,C14:2) | CoA + 3-oxo-cis,cis-5,8-tetradecadienoyl-coa -> acetyl-coa + cis,cis-3,6-dodecadienoyl coenzyme a | mitochondrion | - | Acaa2 or Hadhb | -
RE2999M: Dodecenoyl Coenzyme A Isomerase | trans-2-cis,cis-5,8-tetradecatrienoyl coenzyme a <-> (3e,5z,8z)-tetradecatrienoyl coenzyme a | mitochondrion | - | Eci1 or Eci2 or Ehhadh | -
RE3000M | (3e,5z,8z)-tetradecatrienoyl coenzyme a <-> trans-2-cis,cis-4,8-tetradecatrienoyl coenzyme a | mitochondrion | - | Ech1 | -
RE3001M: 2,4-Dienoyl Coenzyme A Reductase (NADPH) | H+ + NADPH + trans-2-cis,cis-4,8-tetradecatrienoyl coenzyme a <-> NADP+ + trans-3-cis-8-tetradecadienoyl coenzyme a | mitochondrion | - | Decr1 | -
RE3003M: Dodecenoyl Coenzyme A Isomerase | trans-2-cis-8-tetradecadienoyl coenzyme a <-> trans-3-cis-8-tetradecadienoyl coenzyme a | mitochondrion | - | Eci1 or Eci2 or Ehhadh | -
HMR_3456: Medium-Chain Acyl Coenzyme A Dehydrogenase | o2 + 4z,7z,10z-hexadecatrienoyl coenzyme a -> hydrogen peroxide + (2E,4Z,7Z,10Z)-hexadecatetraenoyl-CoA | mitochondrion | - | Acadvl or Acadl or Acadm or Acad9 | -
ACACT184n3m: acetyl-CoA C-acyltransferase (n-3,C18:4) | CoA + 3-oxo-(6Z,9Z,12Z,15Z)-ocatadecatetraenoyl-CoA -> acetyl-coa + (4Z,7Z,10Z,13Z)-hexadecatetraenoyl-CoA | mitochondrion | - | Acaa2 or Hadhb | -
FAOXC164C165m: acyl-CoA dehydrogenase (n-3,C16:4) | FAD + (4Z,7Z,10Z,13Z)-hexadecatetraenoyl-CoA -> FADH2 + (2Z,4Z,7Z,10Z,13Z)-hexadecapentenoyl-CoA | mitochondrion | - | Acadl or Acadvl or Acad9 | -
FAOXC165C164m: 2,4 Dienoyl-CoA reductase (n-3,C16:4) | H+ + NADPH + (2Z,4Z,7Z,10Z,13Z)-hexadecapentenoyl-CoA <-> NADP+ + (3Z,7Z,10Z,13Z)-hexadecatetraenoyl-CoA | mitochondrion | - | Decr1 | -
DDCI164n3m: Dodecenoyl-CoA isomerase (n-3,C16:4) | 2,7,10,13-hexadecatetraenoyl coenzyme a <-> (3Z,7Z,10Z,13Z)-hexadecatetraenoyl-CoA | mitochondrion | - | Eci2 or Eci1 | -
ACOAD141n7m: acyl-CoA dehydrogenase (n-7,C14:1) | FAD + cis-7-tetradecenoyl-CoA <-> FADH2 + trans,cis-myristo-2,7-dienoyl coenzyme a | mitochondrion | - | Acadm or Acadl or Acadvl or Acad9 | -
3HAD141n7m: 3-hydroxyacyl-CoA dehydratase (n-7,C14:1) | h2o + trans,cis-myristo-2,7-dienoyl coenzyme a <-> (S)-3-hydroxy-(7Z)-tetradecenoyl-CoA | mitochondrion | - | Hadha | -
3HDH141n7m: 3-hydroxyacyl-CoA dehydrogenase (n-7,C14:1) | NAD+ + (S)-3-hydroxy-(7Z)-tetradecenoyl-CoA <-> H+ + NADH + 3-oxomyrist-7-enoyl coenzyme a | mitochondrion | - | Hsd17b10 or Hadha or Hadh | -
C141ACBP: Transport of 3-Hydroxytetradecenoyl Coenzyme A from Mitochondria into Cytosol | (S)-3-hydroxy-(7Z)-tetradecenoyl-CoA [mitochondrion] <-> (S)-3-hydroxy-(7Z)-tetradecenoyl-CoA [cytosol] | several | - | Dbi | -
C141OHc: Production of 3-Hydroxytetradecenoyl Carnitine | l-carnitine + (S)-3-hydroxy-(7Z)-tetradecenoyl-CoA <-> CoA + 3-hydroxy tetradecenoyl-7-carnitine | cytosol | - | Cpt1a or Cpt1b or Cpt1c | -
C141OHe: Excretion of 3-Hydroxy Tetradecenoyl-7-Carnitine | 3-hydroxy tetradecenoyl-7-carnitine [cytosol] -> 3-hydroxy tetradecenoyl-7-carnitine [extracellular space] | several | - | LOC100755796 | -
FAOXC141_7Em: Beta oxidation fatty acid | h2o + CoA + NAD+ + FAD + cis-7-tetradecenoyl-CoA -> acetyl-coa + H+ + NADH + FADH2 + (5e)c12:1 fatty acyl-coa, derived from c18:1 | mitochondrion | - | Acadl and Hadha and Hadhb | -
FAOXC121_5Em: Beta oxidation fatty acid | h2o + CoA + NAD+ + FAD + (5e)c12:1 fatty acyl-coa, derived from c18:1 -> acetyl-coa + H+ + NADH + FADH2 + trans-3-decenoyl-CoA | mitochondrion | - | (Acadm or Acadl or Acadvl) and Hadha and Hadhb | -
ACOAD121n5m: acyl-CoA dehydrogenase (n-5,C12:1) | FADH2 + (5z)-dodecenoyl-coa <-> FAD + trans,cis-dodeca-2,5-dienoyl coenzyme a | mitochondrion | - | Acadl or Acadvl or Acad9 | -
RE2915M | FADH2 + trans,cis-dodeca-2,5-dienoyl coenzyme a <-> FAD + (5z)-dodecenoyl-coa | mitochondrion | - | Acadm or Acadl or Acadsb or Acad11 | -
FAOXC121C101m: Fatty Acid Beta Oxidation (C12:1->C10:1), Mitochondrial | h2o + CoA + NAD+ + FAD + (5z)-dodecenoyl-coa -> acetyl-coa + H+ + NADH + FADH2 + trans-3-decenoyl-CoA | mitochondrion | - | Acadm and Echs1 and Hadh and Acaa2 | -
HMR_3272: Dodecenoyl Coenzyme A Isomerase | trans-dodec-2-enoyl-coa <-> (5z)-dodecenoyl-coa | mitochondrion | - | Ech1 or Eci1 or Eci2 | -
ACOAD81n3m: acyl-CoA dehydrogenase (n-3,C8:1) | FAD + 5-octenoyl coenzyme a -> FADH2 + (2e,5z)-octadienoyl-coa | mitochondrion | - | Acads or Acadm or Acadsb or Acadl | -
3HAD81n3m: 3-hydroxyacyl-CoA dehydratase (n-3,C8:1) | h2o + (2e,5z)-octadienoyl-coa <-> 3(S)-hydroxy-(5Z)-Octenoyl-CoA | mitochondrion | - | Hadha | -
3HDH81n3m: 3-hydroxyacyl-CoA dehydrogenase (n-3,C8:1) | NAD+ + 3(S)-hydroxy-(5Z)-Octenoyl-CoA -> H+ + NADH + 3-oxo-(5Z)-Octenoyl-CoA | mitochondrion | - | Hadha | -
ACACT81n3m: acetyl-CoA C-acyltransferase (n-3,C8:1) | CoA + 3-oxo-(5Z)-Octenoyl-CoA -> acetyl-coa + 3-hexenoyl coenzyme a | mitochondrion | - | Acaa2 or Hadhb | -
FAOXC81_5Zm: Fatty Acid Beta Oxidation (C8:1->C6:1), Mitochondrial | h2o + CoA + NAD+ + FAD + 5-octenoyl coenzyme a -> acetyl-coa + H+ + NADH + FADH2 + 3-hexenoyl coenzyme a | mitochondrion | - | Acadm and Echs1 and Hadh and Acaa2 | -
3HAD102n3p: 3-hydroxyacyl-CoA dehydratase (n-3,C10:2) | h2o + 2-trans-7-cis-decadienoyl-coa <-> (S)-3-hydroxy-(7Z)-decanoyl-CoA | peroxisome | - | Hsd17b4 or Ehhadh | -
3HDH102n3p: 3-hydroxyacyl-CoA dehydrogenase (n-3,C10:2) | NAD+ + (S)-3-hydroxy-(7Z)-decanoyl-CoA -> H+ + NADH + (S)-3-oxo-(7Z)-decanoyl-CoA | peroxisome | - | Hsd17b4 or Ehhadh | -
ACACT102n3p: acetyl-CoA C-acyltransferase (n-3,C10:2) | CoA + (S)-3-oxo-(7Z)-decanoyl-CoA -> acetyl-coa + 5-octenoyl coenzyme a | peroxisome | - | LOC100754813 or LOC100753943 | -
CSNATp: carnitine O-acetyltransferase, reverse direction, peroxisomal | acetyl-coa + l-carnitine <-> CoA + o acetylcarnitine c9h17no4 | peroxisome | 2.3.1.7 | Crat | -
RE2916X: Acetyl Coenzyme A C-Acyltransferase | CoA + 3-ketopalmitoleoyl-CoA <-> acetyl-coa + cis-7-tetradecenoyl-CoA | peroxisome | - | LOC100754813 or Scp2 | -
RE2917X: Acetyl Coenzyme A C-Acyltransferase | CoA + 3-oxomyrist-7-enoyl coenzyme a <-> acetyl-coa + (5z)-dodecenoyl-coa | peroxisome | - | LOC100754813 or Scp2 | -
RE3158X: Acetyl Coenzyme A C-Acyltransferase | 2 H+ + CoA + (6Z,9Z,12Z,15Z,18Z)-3-oxotetracosapentaenoyl-CoA(4-) <-> acetyl-coa + adrenyl coenzyme a | peroxisome | - | LOC100754813 or Scp2 | -
DESAT22_1p: fatty acyl-CoA desaturase (n-C22:4CoA -> n-C22:5CoA) | o2 + H+ + NADH + adrenyl coenzyme a -> 2 h2o + NAD+ + docosa-4,7,10,13,16-pentaenoyl coenzyme a | peroxisome | - | Fads2 or Fads3 | -
ACOAD225n3p: acyl-CoA oxidase (n-3,C22:5) | o2 + docosa-4,7,10,13,16-pentaenoyl coenzyme a -> hydrogen peroxide + (2Z,4Z,7Z,10Z,13Z,16Z)-docosahexaenoyl-CoA | peroxisome | - | Acox1 | -
DECR226n3p: 2,4 Dienoyl-CoA reductase (n-3,C22:5) | H+ + NADPH + (2Z,4Z,7Z,10Z,13Z,16Z)-docosahexaenoyl-CoA <-> NADP+ + (3Z,7Z,10Z,13Z,16Z)-docosapentaenoyl-CoA | peroxisome | - | Decr2 or Pecr | -
DDCI225n3p: Dodecenoyl-CoA isomerase (n-3,C22:5) | 2e,7z,10z,13z,16z-docosapentaenoyl-coa <-> (3Z,7Z,10Z,13Z,16Z)-docosapentaenoyl-CoA | peroxisome | - | Eci2 or Ehhadh | -
PTE5x: peroxisomal acyl-CoA thioesterase (C22:4) | h2o + adrenyl coenzyme a -> H+ + CoA + adrenic acid; 7z,10z,13z,16z-docosatetraenoic acid | peroxisome | 3.1.2.- | LOC100761464 or LOC100773433 or Acot11 or Acot13 or Acot9 or Yod1 or Acot6 or LOC100774836 | -
FACOAL224x: fatty-acid--CoA ligase (n-C22:4) | CoA + atp c10h12n5o13p3 + adrenic acid; 7z,10z,13z,16z-docosatetraenoic acid -> diphosphate + adrenyl coenzyme a + amp c10h12n5o7p | peroxisome | - | Acsl1 or Acsl3 or Slc27a2 or Slc27a2 or Acsl4 or Acsl6 or LOC100772169 or Acsbg2 or Acsl5 or LOC100773414 | -
HMR_3375: Dodecenoyl Coenzyme A Isomerase | trans-dodec-2-enoyl-coa <-> (5z)-dodecenoyl-coa | peroxisome | - | Ehhadh or Eci1 or Eci2 | -
RE2914X | FAD + cis-7-tetradecenoyl-CoA <-> FADH2 + trans,cis-myristo-2,7-dienoyl coenzyme a | peroxisome | - | Acox1 or Acox3 | -
RE2920X: Enoyl Coenzyme A Hydratase | h2o + trans,cis-myristo-2,7-dienoyl coenzyme a <-> (S)-3-hydroxy-(7Z)-tetradecenoyl-CoA | peroxisome | - | Ehhadh | -
RE2909X: 3-Hydroxyacyl Coenzyme A Dehydrogenase | NAD+ + (S)-3-hydroxy-(7Z)-tetradecenoyl-CoA <-> H+ + NADH + 3-oxomyrist-7-enoyl coenzyme a | peroxisome | - | Hsd17b4 or Ehhadh | -
ACOAD81n3p: acyl-CoA oxidase (n-3,C8:1) | o2 + 5-octenoyl coenzyme a -> hydrogen peroxide + (2e,5z)-octadienoyl-coa | peroxisome | - | Acox1 | -
3HAD81n3p: 3-hydroxyacyl-CoA dehydratase (n-3,C8:1) | h2o + (2e,5z)-octadienoyl-coa <-> 3(S)-hydroxy-(5Z)-Octenoyl-CoA | peroxisome | - | Hsd17b4 or Ehhadh | -
3HDH81n3p: 3-hydroxyacyl-CoA dehydrogenase (n-3,C8:1) | NAD+ + 3(S)-hydroxy-(5Z)-Octenoyl-CoA -> H+ + NADH + 3-oxo-(5Z)-Octenoyl-CoA | peroxisome | - | Hsd17b4 or Ehhadh | -
ACACT81n3p: acetyl-CoA C-acyltransferase (n-3,C8:1) | CoA + 3-oxo-(5Z)-Octenoyl-CoA -> acetyl-coa + 3-hexenoyl coenzyme a | peroxisome | - | LOC100754813 or LOC100753943 | -
DDCI81n3p: Dodecenoyl-CoA isomerase (n-3,C8:1) | trans-hex-2-enoyl-coa <-> 3-hexenoyl coenzyme a | peroxisome | - | Eci2 or Ehhadh | -
C81_5ZCPTx: Beta oxidation of fatty acid | l-carnitine + 5-octenoyl coenzyme a -> CoA + c8:1fatty acyl-carnitine, derived from c18:3 | peroxisome | - | Crat or Crot | -
C81CRNtx: Beta oxidation of fatty acid | c8:1fatty acyl-carnitine, derived from c18:3 [peroxisome] -> c8:1fatty acyl-carnitine, derived from c18:3 [cytosol] | several | - | - | -
C81CRNtm: Beta oxidation of fatty acid | c8:1fatty acyl-carnitine, derived from c18:3 [cytosol] -> c8:1fatty acyl-carnitine, derived from c18:3 [mitochondrion] | several | - | Slc25a20 | -
C81_5ZCPT2m: C8:1 (from C18:3) transport into the mitochondria | CoA + c8:1fatty acyl-carnitine, derived from c18:3 -> l-carnitine + 5-octenoyl coenzyme a | mitochondrion | - | Cpt2 | -
TTDCPT2: Carnitine O-Acetyltransferase | CoA + tetradecanoylcarnitine <-> l-carnitine + tetradecanoyl-coa (n-c14:0coa) | mitochondrion | - | Crat or Cpt2 | -
r0446: Palmitoyl Coenzyme A:L-Carnitine O-Palmitoyltransferase | 2 H+ + l-carnitine + hexadec-2-enoyl-CoA <-> CoA + L-Palmitoylcarnitine | mitochondrion | - | Cpt1a or Cpt2 | -
C160CPT2: Palmitoyl-CoA:L-carnitine O-palmitoyltransferase Fatty acid metabolism EC:2.3.1.21 | CoA + L-Palmitoylcarnitine -> l-carnitine + palmitoyl-coa (n-c16:0coa) | mitochondrion | 2.3.1.21 | Cpt1a and Cpt2 | -
FAOXC16C16OHm: Fatty Acid Beta Oxidation (C16->C16Oh), Mitochondrial | h2o + FAD + palmitoyl-coa (n-c16:0coa) -> FADH2 + 3-hydroxyhexadecanoylcoa | mitochondrion | - | Acadvl and Hadha | -
r0714: (S)-3-Hydroxyhexadecanoyl-CoA:NAD+ oxidoreductase Fatty acid elongation in mitochondria / Fatty acid metabolism EC:1.1.1.211 EC:1.1.1.35 | NAD+ + 3-hydroxyhexadecanoylcoa -> H+ + NADH + 3-oxohexadecanoyl-coa | mitochondrion | - | Hadha or Ehhadh or Hadh | -
r0653: myristoyl-CoA:acetylCoA C-myristoyltransferase Fatty acid elongation in mitochondria / Fatty acid metabolism EC:2.3.1.16 | CoA + 3-oxohexadecanoyl-coa -> acetyl-coa + tetradecanoyl-coa (n-c14:0coa) | mitochondrion | - | Hadhb or Scp2 | -
ACOAD140m: acyl-CoA dehydrogenase (n-C14:0) | FAD + tetradecanoyl-coa (n-c14:0coa) -> FADH2 + (2e)-tetradecenoyl coenzyme a | mitochondrion | - | Acadm or Acadl or Acadvl or Acad9 | -
3HAD140m: 3-hydroxyacyl-CoA dehydratase (n-C14:0) | h2o + (2e)-tetradecenoyl coenzyme a <-> (s)-3-hydroxytetradecanoyl-coa | mitochondrion | - | Hadha or Echs1 or Ehhadh | -
r0718: 3-hydroxyacyl-CoA dehydrogenase (n-C14:0) | NAD+ + (s)-3-hydroxytetradecanoyl-coa -> H+ + NADH + 3-oxotetradecanoyl-coa | mitochondrion | - | Hadha or Ehhadh or Hadh or Hsd17b10 or Hadhb | -
r0639: acetyl-CoA C-acyltransferase (n-C14:0) | CoA + 3-oxotetradecanoyl-coa -> acetyl-coa + dodecanoyl-coa (n-c12:0coa) | mitochondrion | - | Acaa2 or Hadhb or Scp2 | -
HMR_3135: acyl-CoA dehydrogenase (n-C12:0) | FAD + dodecanoyl-coa (n-c12:0coa) -> FADH2 + trans-dodec-2-enoyl-coa | mitochondrion | - | Acadm or Acadl or Acadvl | -
3HAD120m: 3-hydroxyacyl-CoA dehydratase (n-C12:0) | h2o + trans-dodec-2-enoyl-coa <-> (s)-3-hydroxydodecanoyl-coa | mitochondrion | - | Hadha | -
r0722: 3-hydroxyacyl-CoA dehydrogenase (n-C12:0) | NAD+ + (s)-3-hydroxydodecanoyl-coa -> H+ + NADH + 3-oxododecanoyl-coa | mitochondrion | - | Hadha or Ehhadh or Hadh or Hsd17b10 or Hadhb | -
ACACT120m: acetyl-CoA C-acyltransferase (n-C12:0) | CoA + 3-oxododecanoyl-coa -> acetyl-coa + decanoyl-coa (n-c10:0coa) | mitochondrion | - | Acaa2 or Hadhb | -
ACOATE100m: mitochondrial acyl-CoA thioesterase (C10:0) | h2o + decanoyl-coa (n-c10:0coa) -> CoA + H+ + decanoate (n-c10:0) | mitochondrion | - | Acot7 or Them4 or Acot13 | -
FACOAL100im: fatty-acid--CoA ligase (n-C10:0), mitochondrial | CoA + atp c10h12n5o13p3 + decanoate (n-c10:0) -> amp c10h12n5o7p + diphosphate + decanoyl-coa (n-c10:0coa) | mitochondrion | - | LOC100767739 or LOC100755056 or Acsm3 or LOC100767354 or LOC100755162 | -
HMR_3142: acyl-CoA dehydrogenase (n-C10:0) | FAD + decanoyl-coa (n-c10:0coa) -> FADH2 + trans-dec-2-enoyl-coa | mitochondrion | - | Acadm or Acadl or Acadvl | -
DCIm: dodecenoyl-Coenzyme A delta isomerase | trans-dodec-2-enoyl-coa <-> 3Z-dodecenoyl-CoA | mitochondrion | - | Eci1 or LOC100773350 or Eci2 | -
FAOXC121_3Zm: Beta oxidation fatty acid | h2o + CoA + NAD+ + 3Z-dodecenoyl-CoA -> acetyl-coa + H+ + NADH + decanoyl-coa (n-c10:0coa) | mitochondrion | - | (Eci1 or LOC100773350 or Eci2) and Hadha and Hadhb | -
r0638: trans-Dodec-2-enoyl-CoA reductase Fatty acid elongation in mitochondria EC:1.3.1.38 | NADP+ + dodecanoyl-coa (n-c12:0coa) <-> H+ + NADPH + trans-dodec-2-enoyl-coa | mitochondrion | - | Pecr or Mecr | -
r0652: trans-Tetradec-2-enoyl-CoA reductase Fatty acid elongation in mitochondria EC:1.3.1.38 | NADP+ + tetradecanoyl-coa (n-c14:0coa) <-> H+ + NADPH + (2e)-tetradecenoyl coenzyme a | mitochondrion | - | Pecr or Mecr | -
FAOXC140120m: Beta oxidation of long chain fatty acid | h2o + CoA + NAD+ + FAD + tetradecanoyl-coa (n-c14:0coa) -> acetyl-coa + H+ + NADH + FADH2 + dodecanoyl-coa (n-c12:0coa) | mitochondrion | - | Acadl and (Echs1 or Hadh or Hadha) and (Acaa2 or Hadhb) | -
HMR_3121: Palmitoyl Coenzyme A:Oxygen 2-Oxidoreductase | FAD + palmitoyl-coa (n-c16:0coa) -> FADH2 + trans-hexadec-2-enoyl-coa | mitochondrion | - | Acadm or Acadl or Acadvl or Acad9 | -
3HAD160m: 3-hydroxyacyl-CoA dehydratase (n-C16:0) | h2o + trans-hexadec-2-enoyl-coa <-> (s)-3-hydroxyhexadecanoyl-coa | mitochondrion | - | Hadha | -
3HDH160m: 3-hydroxyacyl-CoA dehydrogenase (n-C16:0) | NAD+ + (s)-3-hydroxyhexadecanoyl-coa -> H+ + NADH + 3-oxohexadecanoyl-coa | mitochondrion | - | Hsd17b10 or Hadha or Hadh | -
FAOXC161802m: Beta Oxidation Fatty Acid | 4 h2o + 4 CoA + 4 NAD+ + 3 FAD + trans-hexadec-2-enoyl-coa -> 4 acetyl-coa + 4 H+ + 4 NADH + 3 FADH2 + octanoyl-coa (n-c8:0coa) | mitochondrion | - | Acadm or Acads | -
r0309: Trans-Hexadec-2-Enoyl Coenzyme A Reductase | NADP+ + palmitoyl-coa (n-c16:0coa) <-> H+ + NADPH + trans-hexadec-2-enoyl-coa | mitochondrion | - | Pecr or Mecr | -
3HAD184n3p: 3-hydroxyacyl-CoA dehydratase (n-3,C18:4) | h2o + (2Z,6Z,9Z,12Z,15Z)-octadecapentenoyl-CoA <-> (S)-3-hydroxy-(6Z,9Z,12Z,15Z)-ocatadecatetraenoyl-CoA | peroxisome | - | Hsd17b4 or Ehhadh | -
3HAD183n6p: 3-hydroxyacyl-CoA dehydratase (n-6,C18:3) | h2o + (2Z,6Z,9Z,12Z)-octadecatetraenoyl-CoA <-> (S)-3-hydroxy-(6Z,9Z,12Z,15Z)-ocatadecatetraenoyl-CoA | peroxisome | - | Hsd17b4 or Ehhadh | -
RE2991X: 3-hydroxyacyl-CoA dehydrogenase (n-6,C18:3) | NAD+ + (S)-3-hydroxy-(6Z,9Z,12Z,15Z)-ocatadecatetraenoyl-CoA -> H+ + NADH + 3-oxo-(6Z,9Z,12Z,15Z)-ocatadecatetraenoyl-CoA | peroxisome | - | Hsd17b4 or Ehhadh | -
ACACT184n3p: acetyl-CoA C-acyltransferase (n-3,C18:4) | CoA + 3-oxo-(6Z,9Z,12Z,15Z)-ocatadecatetraenoyl-CoA -> acetyl-coa + (4Z,7Z,10Z,13Z)-hexadecatetraenoyl-CoA | peroxisome | - | LOC100754813 or LOC100753943 | -
FAOXC164C165x: acyl-CoA oxidase (n-3,C16:4) | o2 + (4Z,7Z,10Z,13Z)-hexadecatetraenoyl-CoA -> hydrogen peroxide + (2Z,4Z,7Z,10Z,13Z)-hexadecapentenoyl-CoA | peroxisome | - | Acox1 | -
FAOXC165C164x: 2,4 Dienoyl-CoA reductase (n-3,C16:4) | H+ + NADPH + (2Z,4Z,7Z,10Z,13Z)-hexadecapentenoyl-CoA <-> NADP+ + (3Z,7Z,10Z,13Z)-hexadecatetraenoyl-CoA | peroxisome | - | Decr2 or Pecr | -
DDCI164n3p: Dodecenoyl-CoA isomerase (n-3,C16:4) | (3Z,7Z,10Z,13Z)-hexadecatetraenoyl-CoA <-> (2Z,7Z,10Z,13Z)-hexadecatetraenoyl-CoA | peroxisome | - | Eci2 or Ehhadh | -
3HAD163n3p: 3-hydroxyacyl-CoA dehydratase (n-3,C16:3) | h2o + (2Z,7Z,10Z,13Z)-hexadecatetraenoyl-CoA <-> (S)-3-hydroxy-(7Z,10Z,13Z)-hexadecatrienoyl-CoA | peroxisome | - | Hsd17b4 or Ehhadh | -
3HDH163n3p: 3-hydroxyacyl-CoA dehydrogenase (n-3,C16:3) | NAD+ + (S)-3-hydroxy-(7Z,10Z,13Z)-hexadecatrienoyl-CoA -> H+ + NADH + 3-oxo-(7Z,10Z,13Z)-hexadecatrienoyl-CoA | peroxisome | - | Hsd17b4 or Ehhadh | -
ACACT163n3p: acetyl-CoA C-acyltransferase (n-3,C16:3) | CoA + 3-oxo-(7Z,10Z,13Z)-hexadecatrienoyl-CoA -> acetyl-coa + cis,cis,cis-5,8,11-tetradecatrienoyl-coa | peroxisome | - | LOC100754813 or LOC100753943 | -
ACOAD143n3p: acyl-CoA oxidase (n-3,C14:3) | o2 + cis,cis,cis-5,8,11-tetradecatrienoyl-coa -> hydrogen peroxide + (2Z,5Z,8Z,11Z)-tetradecatetraenoyl-CoA | peroxisome | - | Acox1 | -
3HAD143n3p: 3-hydroxyacyl-CoA dehydratase (n-3,C14:3) | h2o + (2Z,5Z,8Z,11Z)-tetradecatetraenoyl-CoA <-> (S)-3-hydroxy-(5Z,8Z,11Z)-tetradecatrienoyl-CoA | peroxisome | - | Hsd17b4 or Ehhadh | -
3HDH143n3p: 3-hydroxyacyl-CoA dehydrogenase (n-3,C14:3) | NAD+ + (S)-3-hydroxy-(5Z,8Z,11Z)-tetradecatrienoyl-CoA -> H+ + NADH + 3-oxo-(5Z,8Z,11Z)-tetradecatrienoyl-CoA | peroxisome | - | Hsd17b4 or Ehhadh | -
ACACT143n3p: acetyl-CoA C-acyltransferase (n-3,C14:3) | CoA + 3-oxo-(5Z,8Z,11Z)-tetradecatrienoyl-CoA -> acetyl-coa + cis,cis,cis-3,6,9-dodecatrienoyl-coa | peroxisome | - | LOC100754813 or LOC100753943 | -
DDCI123n3p: Dodecenoyl-CoA isomerase (n-3,C12:3) | cis,cis,cis-3,6,9-dodecatrienoyl-coa <-> (2e,6z,9z)-dodecatrienoyl-coa | peroxisome | - | Eci2 or Ehhadh | -
3HAD123n3p: 3-hydroxyacyl-CoA dehydratase (n-3,C12:3) | h2o + (2e,6z,9z)-dodecatrienoyl-coa <-> (S)-3-hydroxy-(6Z,9Z)-dodecadienoyl-CoA | peroxisome | - | Hsd17b4 or Ehhadh | -
3HDH123n3p: 3-hydroxyacyl-CoA dehydrogenase (n-3,C12:3) | NAD+ + (S)-3-hydroxy-(6Z,9Z)-dodecadienoyl-CoA -> H+ + NADH + (S)-3-hydroxy-(6Z,9Z)-dodecadienoyl-CoA | peroxisome | - | Hsd17b4 or Ehhadh | -
ACACT123n3p: acetyl-CoA C-acyltransferase (n-3,C12:3) | CoA + (S)-3-hydroxy-(6Z,9Z)-dodecadienoyl-CoA -> acetyl-coa + (4z,7z)-decadienoyl-coa | peroxisome | - | LOC100754813 or LOC100753943 | -
FAOXC102C103x: acyl-CoA oxidase (n-3,C10:2) | o2 + (4z,7z)-decadienoyl-coa -> hydrogen peroxide + 2-trans-4-cis-7-cis-decatrienoyl-coa | peroxisome | - | Acox1 | -
FAOXC103C102x: 2,4 Dienoyl-CoA reductase (n-3,C10:2) | H+ + NADPH + 2-trans-4-cis-7-cis-decatrienoyl-coa <-> NADP+ + (3z,7z)-decadienoyl-coa | peroxisome | - | Decr2 or Pecr | -
DDCI102n3p: Dodecenoyl-CoA isomerase (n-3,C10:2) | 2-trans-7-cis-decadienoyl-coa <-> (3z,7z)-decadienoyl-coa | peroxisome | - | Eci2 or Ehhadh | -
FAOXC123C102x: Fatty Acid Beta Oxidation (C12:3->C10:2), Peroxisomal | h2o + CoA + NAD+ + (2e,6z,9z)-dodecatrienoyl-coa -> H+ + acetyl-coa + NADH + (4z,7z)-decadienoyl-coa | peroxisome | - | (Hsd17b4 or Ehhadh) and (Scp2 or LOC100753943 or LOC100754813) | -
FAOXC123_3Z_6Z_9Zx: Beta oxidation of fatty acid | h2o + CoA + NAD+ + cis,cis,cis-3,6,9-dodecatrienoyl-coa -> H+ + acetyl-coa + NADH + (4z,7z)-decadienoyl-coa | peroxisome | - | Hsd17b4 or (Ehhadh and Scp2) or LOC100753943 or LOC100754813 | -
RE2989X: acetyl-CoA C-acyltransferase (n-6,C18:3) | CoA + 3-oxo-(6Z,9Z,12Z,15Z)-ocatadecatetraenoyl-CoA -> acetyl-coa + 4z,7z,10z-hexadecatrienoyl coenzyme a | peroxisome | - | LOC100754813 or LOC100753943 or Scp2 | -
ACOAD163n6p: acyl-CoA oxidase (n-6,C16:3) | o2 + 4z,7z,10z-hexadecatrienoyl coenzyme a -> hydrogen peroxide + (2Z,4Z,7Z,10Z)-hexadecatetraenoyl-CoA | peroxisome | - | Acox1 | -
DECR163n6p: 2,4 Dienoyl-CoA reductase (n-6,C16:3) | H+ + NADPH + (2Z,4Z,7Z,10Z)-hexadecatetraenoyl-CoA <-> NADP+ + 3z,7z,10z-hexadecatrienoyl coenzyme a | peroxisome | - | Decr2 or Pecr | -
DDCI163n6p: Dodecenoyl-CoA isomerase (n-6,C16:3) | trans,cis,cis-2,7,10-hexadecatrienoyl-coa <-> 3z,7z,10z-hexadecatrienoyl coenzyme a | peroxisome | - | Eci2 or Ehhadh | -
FAOXC164C163x: Fatty Acid Beta Oxidation (C16:4->C16:3), Peroxisomal | H+ + NADPH + (2Z,4Z,7Z,10Z)-hexadecatetraenoyl-CoA -> NADP+ + 3,7,10-hexadecatrienoyl coenzyme a | peroxisome | - | Decr2 | -
FAOXC163x: Isomerization (C16:3), Peroxisomal | 3,7,10-hexadecatrienoyl coenzyme a -> 2,7,10-hexadecatrienoyl coenzyme a | peroxisome | - | Ehhadh or Eci2 | -
FAOXC163C142x: Fatty Acid Beta Oxidation (C16:3->C14:2), Peroxisomal | h2o + CoA + NAD+ + 2,7,10-hexadecatrienoyl coenzyme a -> H+ + acetyl-coa + NADH + cis,cis-myristo-5,8-dienoyl coenzyme a | peroxisome | - | Ehhadh and Hsd17b4 and LOC100754813 | -
ACOAD142n6p: acyl-CoA oxidase (n-6,C14:2) | o2 + cis,cis-myristo-5,8-dienoyl coenzyme a -> hydrogen peroxide + trans-2-cis,cis-5,8-tetradecatrienoyl coenzyme a | peroxisome | - | Acox1 | -
RE1521X: 3-hydroxyacyl-CoA dehydratase (n-6,C14:2) | h2o + trans-2-cis,cis-5,8-tetradecatrienoyl coenzyme a <-> 3(s)-hydroxy-5z,8z-tetradecadienoyl coenzyme a | peroxisome | - | Hsd17b4 or Ehhadh | -
RE1526X: 3-hydroxyacyl-CoA dehydrogenase (n-6,C14:2) | NAD+ + 3(s)-hydroxy-5z,8z-tetradecadienoyl coenzyme a -> H+ + NADH + 3-oxo-cis,cis-5,8-tetradecadienoyl-coa | peroxisome | - | Hsd17b4 or Ehhadh | -
RE1533X: acetyl-CoA C-acyltransferase (n-6,C14:2) | CoA + 3-oxo-cis,cis-5,8-tetradecadienoyl-coa -> acetyl-coa + cis,cis-3,6-dodecadienoyl coenzyme a | peroxisome | - | LOC100754813 or LOC100753943 | -
DDCI142n6p: Dodecenoyl-CoA isomerase (n-6,C14:2) | (2-trans,6-cis)-dodeca-2,6-dienoyl-CoA <-> cis,cis-3,6-dodecadienoyl coenzyme a | peroxisome | - | Eci2 or Ehhadh | -
FAOXC122x: Isomerization (C12:2), Peroxisomal | cis,cis-3,6-dodecadienoyl coenzyme a -> 2,6-dodecadienoyl coenzyme a | peroxisome | - | Ehhadh or Eci2 | -
FOAXC122C101x: Fatty Acid Beta Oxidation (C12:2->C10:1), Peroxisomal | h2o + CoA + NAD+ + 2,6-dodecadienoyl coenzyme a -> H+ + acetyl-coa + NADH + 4-cis-decenoyl-coa (c10:1 fatty acyl-coa, derived from c18:2) | peroxisome | - | Ehhadh and Hsd17b4 and LOC100754813 | -
FAOXC101C102x: acyl-CoA oxidase (n-6,C10:1) | o2 + 4-cis-decenoyl-coa (c10:1 fatty acyl-coa, derived from c18:2) -> hydrogen peroxide + 2-trans-4-cis-decadienoyl-coa | peroxisome | - | Acox1 | -
FAOXC102C101x: 2,4 Dienoyl-CoA reductase (n-6,C10:1) | H+ + NADPH + 2-trans-4-cis-decadienoyl-coa <-> NADP+ + trans-3-decenoyl-CoA | peroxisome | - | Decr2 or Pecr | -
DDCI101n6p: Dodecenoyl-CoA isomerase (n-6,C10:1) | trans-dec-2-enoyl-coa <-> trans-3-decenoyl-CoA | peroxisome | - | Eci2 or Ehhadh | -
HMR_3316: Dodecenoyl Coenzyme A Isomerase | o2 + 2 H+ + cis,cis-3,6-dodecadienoyl coenzyme a -> hydrogen peroxide + (2-trans,6-cis)-dodeca-2,6-dienoyl-CoA | peroxisome | - | Ehhadh or Eci1 or Eci2 | -
RE1520X: 3-hydroxyacyl-CoA dehydratase (n-6,C12:2) | h2o + (2-trans,6-cis)-dodeca-2,6-dienoyl-CoA <-> (3s)-3-hydroxydodec-cis-6-enoyl-coa | peroxisome | - | Hsd17b4 or Ehhadh | -
RE1527X: 3-hydroxyacyl-CoA dehydrogenase (n-6,C12:1) | NAD+ + (3s)-3-hydroxydodec-cis-6-enoyl-coa -> H+ + NADH + 3-oxolaur-6-cis-enoyl-coa | peroxisome | - | Hsd17b4 or Ehhadh | -
RE1534X: acetyl-CoA C-acyltransferase (n-6,C12:1) | CoA + 3-oxolaur-6-cis-enoyl-coa -> acetyl-coa + 4-cis-decenoyl-coa (c10:1 fatty acyl-coa, derived from c18:2) | peroxisome | - | LOC100754813 or LOC100753943 | -
3HAD224n6p: 3-hydroxyacyl-CoA dehydratase (n-6,C22:4) | h2o + 2e,7z,10z,13z,16z-docosapentaenoyl-coa <-> 3(s)-hydroxy-cis-15-tetracosaenoyl-coa | peroxisome | - | Hsd17b4 or Ehhadh | -
HMR_3332: 3-hydroxyacyl-CoA dehydrogenase (n-6,C22:4) | NAD+ + 3(s)-hydroxy-cis-15-tetracosaenoyl-coa -> H+ + NADH + 3-oxo-cis-15-tetracosaenoyl-coa | peroxisome | - | Hsd17b4 or Ehhadh | -
ACACT224n6p: acetyl-CoA C-acyltransferase (n-6,C22:4) | CoA + 3-oxo-cis-15-tetracosaenoyl-coa -> acetyl-coa + c20:4-coa | peroxisome | - | LOC100754813 or LOC100753943 | -
ACOAD204n6p: acyl-CoA oxidase (n-6,C20:4) | o2 + c20:4-coa -> hydrogen peroxide + 2-trans-cis,cis,cis,cis-4,8,11,14-eicosapentaenoyl-coa | peroxisome | - | Acox1 | -
3HAD204n6p: 3-hydroxyacyl-CoA dehydratase (n-6,C20:4) | h2o + 2-trans-cis,cis,cis,cis-4,8,11,14-eicosapentaenoyl-coa <-> (S)-3-hyroxy-(5Z,8Z,11Z,14Z)-eicosatetraenoyl-CoA | peroxisome | - | Hsd17b4 or Ehhadh | -
3HDH204n6p: 3-hydroxyacyl-CoA dehydrogenase (n-6,C20:4) | NAD+ + (S)-3-hyroxy-(5Z,8Z,11Z,14Z)-eicosatetraenoyl-CoA -> H+ + NADH + 3-oxo-(5Z,8Z,11Z,14Z)-eicosatetraenoyl-CoA | peroxisome | - | Hsd17b4 or Ehhadh | -
ACACT204n6p: acetyl-CoA C-acyltransferase (n-6,C20:4) | CoA + 3-oxo-(5Z,8Z,11Z,14Z)-eicosatetraenoyl-CoA -> acetyl-coa + (3Z,6Z,9Z,12Z)-octadecatetraenoyl-CoA | peroxisome | - | LOC100754813 or LOC100753943 | -
DDCI184n6p: Dodecenoyl-CoA isomerase (n-3,C18:4) | (3Z,6Z,9Z,12Z)-octadecatetraenoyl-CoA <-> (2Z,6Z,9Z,12Z)-octadecatetraenoyl-CoA | peroxisome | - | Eci2 or Ehhadh | -
ACOATE204p: peroxisomal acyl-CoA thioesterase (C20:4) | h2o + c20:4-coa -> H+ + CoA + arachidonic acid | peroxisome | - | Them5 or LOC100773433 | -
FACOAL204x: fatty-acid--CoA ligase (n-C20:4) | CoA + atp c10h12n5o13p3 + arachidonic acid -> diphosphate + amp c10h12n5o7p + c20:4-coa | peroxisome | - | Acsl1 or Acsl5 or Acsl6 | -
RE2985X: Acyl Coenzyme A Oxidase | o2 + c20:4-coa -> hydrogen peroxide + 2-trans-cis,cis,cis,cis-4,8,11,14-eicosapentaenoyl coenzyme a | peroxisome | - | Acox3 or Acox1 | -
RE2996X: 2,4-Dienoyl Coenzyme A Reductase (NADPH) | H+ + NADPH + 2-trans-cis,cis,cis,cis-4,8,11,14-eicosapentaenoyl coenzyme a <-> NADP+ + trans-3-cis-8,11,14-eicosatetraenoyl coenzyme a | peroxisome | - | Decr2 | -
RE3002X: Dodecenoyl Coenzyme A Isomerase | (2E,8Z,11Z,14Z)-icosatetraenoyl-CoA(4-) <-> trans-3-cis-8,11,14-eicosatetraenoyl coenzyme a | peroxisome | - | Eci2 or Ehhadh | -
r0443: arachidonoyl-CoA:L-carnitine O-arachidonoyltransferase | c20:4-coa + l-carnitine -> CoA + c20:4 carnitine | peroxisome | - | Cpt1a and Cpt2 | -
HMR_3333: Acetyl Coenzyme A C-Acyltransferase | CoA + 3-oxo-cis-15-tetracosaenoyl-coa -> acetyl-coa + Docosenoyl-CoA | peroxisome | - | LOC100754813 | -
HMR_3334: acyl-CoA oxidase (n-9,C22:1) | o2 + Docosenoyl-CoA -> hydrogen peroxide + trans,cis-2,13-docosadienoyl-coa | peroxisome | - | Acox1 | -
HMR_3335: 3-hydroxyacyl-CoA dehydratase (n-9,C22:1) | h2o + trans,cis-2,13-docosadienoyl-coa <-> 3(s)-hydroxy-13cis-docosenoyl-coa | peroxisome | - | Hsd17b4 or Ehhadh | -